One subsystem of AGORA2 Escherichia coli KTE14, a genome-scale metabolic model of Escherichia coli KTE14, version 2.01: 19 reactions and 13 genes.

- L-alanine + proton + Pimeloyl-CoA <-> 8-Amino-7-oxononanoate + Carbon dioxide + Coenzyme A in the cytosol. 8-amino-7-oxononanoate synthase (EC 2.3.1.47), no gene assigned.
- 8-Amino-7-oxononanoate + S-Adenosyl-L-methionine <-> S-Adenosyl-4-methylthio-2-oxobutanoate + 7,8-Diaminononanoate in the cytosol. adenosylmethionine-8-amino-7-oxononanoate transaminase (EC 2.6.1.62), encoded by 1169333.3.610.peg.
- ATP + Carbon dioxide + 7,8-Diaminononanoate -> ADP + Dethiobiotin + 3 proton + hydrogenphosphate in the cytosol. dethiobiotin synthase (EC 6.3.3.3), encoded by 1169333.3.1901.peg or 1169333.3.614.peg.
- S-Adenosyl-L-methionine + Dethiobiotin + Sulfur -> Biotin + 5-Deoxyadenosine + proton + L-methionine in the cytosol. Biotin synthase (EC 2.8.1.6), encoded by 1169333.3.611.peg.
- Biotin amide + Water <-> Biotin + Ammonium in the cytosol. Biotin-amide amidohydrolase, encoded by WP_001298964.1 or WCS_RS10975.
- d-biotin d-sulfoxide + proton + Nicotinamide adenine dinucleotide - reduced -> Biotin + Water + Nicotinamide adenine dinucleotide in the cytosol. Biotin sulfoxide reductase (EC 1.-.-.-), encoded by WP_000013950.1 or WCS_RS12945.
- d-biotin d-sulfoxide + proton + Nicotinamide adenine dinucleotide phosphate - reduced -> Biotin + Water + Nicotinamide adenine dinucleotide phosphate in the cytosol. Biotin sulfoxide reductase (EC 1.-.-.-), encoded by WCS_RS12945 or WP_000013950.1.
- Holocarboxylase (biotin covalent bound to Lys residue of apoC) + ATP + Bicarbonate -> ADP + Carboxybiotin-carboxyl-carrier protein + proton + hydrogenphosphate in the cytosol. biotin-carboxyl-carrier-protein:carbon-dioxide ligase (ADP-forming), encoded by (WCS_RS10905 and WCS_RS14380 and WCS_RS14385 and unknown gene) or WP_000815524.1.
- Biocytin + Water -> Biotin + L-lysine in the cytosol. Biotinidase (Biotin) (EC 3.5.1.12), encoded by WCS_RS10975 or WP_001298964.1.
- S-Adenosyl-L-methionine + Malonyl-CoA -> S-Adenosyl-L-homocysteine + Malonyl-CoA methyl ester in the cytosol. Malonyl-CoA methyltransferase BioC (EC 2.1.1.197), no gene assigned.
- proton + Malonyl-[acyl-carrier protein] + Malonyl-CoA methyl ester -> 3-ketoglutaryl-ACP methyl ester + Carbon dioxide + Coenzyme A in the cytosol. Malonyl-CoA condensation catalyzed by FabH, no gene assigned.
- 3-ketoglutaryl-ACP methyl ester + proton + Nicotinamide adenine dinucleotide phosphate - reduced -> 3-hydroxyglutaryl-ACP methyl ester + Nicotinamide adenine dinucleotide phosphate in the cytosol. 3-ketoacyl-ACP-reductase (FabG), no gene assigned.
- 3-hydroxyglutaryl-ACP methyl ester -> Enoylglutaryl-ACP methyl ester + Water in the cytosol. 3-hydroxyacyl-ACP-dehydratase (FabZ), no gene assigned.
- Enoylglutaryl-ACP methyl ester + proton + Nicotinamide adenine dinucleotide phosphate - reduced -> Glutaryl-ACP methyl ester + Nicotinamide adenine dinucleotide phosphate in the cytosol. Enoyl-ACP-reductase (FabI), no gene assigned.
- Glutaryl-ACP methyl ester + proton + Malonyl-[acyl-carrier protein] -> 3-ketopimeloyl-ACP methyl ester + acyl carrier protein + Carbon dioxide in the cytosol. Glutaryl-ACP condensation catalyzed by FabB or FabF, no gene assigned.
- 3-ketopimeloyl-ACP methyl ester + proton + Nicotinamide adenine dinucleotide phosphate - reduced -> 3-hydroxypimeloyl-ACP methyl ester + Nicotinamide adenine dinucleotide phosphate in the cytosol. 3-ketoacyl-ACP-reductase (FabG), no gene assigned.
- 3-hydroxypimeloyl-ACP methyl ester -> Enoylpimeloyl-ACP methyl ester + Water in the cytosol. 3-hydroxyacyl-ACP-dehydratase (FabZ), no gene assigned.
- Enoylpimeloyl-ACP methyl ester + proton + Nicotinamide adenine dinucleotide phosphate - reduced -> Nicotinamide adenine dinucleotide phosphate + Pimeloyl-ACP methyl ester in the cytosol. Enoyl-ACP-reductase (FabI), no gene assigned.
- Water + Pimeloyl-ACP methyl ester -> proton + methanol + Pimeloyl-ACP in the cytosol. Cleavage of ester from pimeloyl-ACP methyl ester (BioH) (EC 3.1.1.85), encoded by 1169333.3.4012_4.peg.

Subsystem: Biotin metabolism